One subsystem of Lactobacillus pentosus KCA1 (Tjmoutinho/Lactobacillus), a genome-scale metabolic model of Lactiplantibacillus pentosus KCA1: 17 reactions and 21 genes.
The model file names no subsystems; reactions are grouped by the subsystem or pathway that their identifiers have in BiGG, VMH, KEGG or MetaCyc, so a group may be only a fragment of its pathway.

1. N-Acetylneuraminate pyruvate-lyase (N-acetyl-D-mannosamine-forming), EC 2.7.1.59, 4.1.3.3, 4.2.1.66
   Neu5Ac ⇌ Pyruvate + N-Acetyl-D-mannosamine  (cytosol)
   Genes: 1136177_._4_._peg_._3045 or 1136177_._4_._peg_._3045

2. ATP:N-acyl-D-mannosamine 6-phosphotransferase, EC 2.7.1.60
   ATP + N-Acetyl-D-mannosamine ⇌ ADP + H+ + N-Acetylmannosamine 6-phosphate  (cytosol)
   Genes: 1136177_._4_._peg_._2392 or 1136177_._4_._peg_._3044

3. N-Acetyl-D-glucosamine 6-phosphate 2-epimerase, EC 5.1.3.9
   N-Acetyl-D-glucosamine 6-phosphate ⇌ N-Acetylmannosamine 6-phosphate  (cytosol)
   Genes: 1136177_._4_._peg_._3046

4. ATP:L-arabinose 1-phosphotransferase, EC 2.7.1.46
   ATP + L-Arabinose ⇌ ADP + H+ + beta-L-Arabinose 1-phosphate  (cytosol)
   Genes: 1136177_._4_._peg_._2944

5. CDP-3,6-dideoxy-D-glucose 2-epimerase, EC 5.1.3.10
   CDPparatose ⇌ CDPtyvelose  (cytosol)
   Genes: 1136177_._4_._peg_._561

6. N-Acetyl-D-glucosamine-6-phosphate amidohydrolase, EC 3.5.1.25
   H2O + N-Acetyl-D-glucosamine 6-phosphate ⇌ Acetate + D-Glucosamine phosphate  (cytosol)
   Genes: 1136177_._4_._peg_._63

7. D-glucosamine-6-phosphate aminohydrolase (ketol isomerizing), EC 3.5.99.6
   H2O + D-Glucosamine phosphate → NH3 + D-fructose-6-phosphate  (cytosol)
   Genes: 1136177_._4_._peg_._1676

8. D-Glucosamine 1-phosphate 1,6-phosphomutase, EC 5.4.2.10
   D-Glucosamine1-phosphate ⇌ D-Glucosamine phosphate  (cytosol)
   Genes: 1136177_._4_._peg_._257

9. UDP-glucose 4,6-hydro-lyase (UDP-4-dehydro-6-deoxy-D-glucose-forming), EC 4.2.1.76
   UDP-glucose ⇌ H2O + UDP-4-oxo-6-deoxy-D-glucose  (cytosol)
   Genes: 1136177_._4_._peg_._2982

10. UDP-N-acetylmuramate:NADP+ oxidoreductase, EC 1.1.1.158, 1.3.1.98
   NADP + UDP-MurNAc ⇌ NADPH + H+ + UDP-N-acetylglucosamine enolpyruvate  (cytosol)
   Genes: 1136177_._4_._peg_._250

11. Phosphoenolpyruvate:UDP-N-acetyl-D-glucosamine 1-carboxyvinyl-transferase, EC 2.5.1.7
   UDP-N-acetylglucosamine + Phosphoenolpyruvate ⇌ Phosphate + UDP-N-acetylglucosamine enolpyruvate  (cytosol)
   Genes: 1136177_._4_._peg_._1863 or 1136177_._4_._peg_._7

12. Acetyl-CoA:D-glucosamine-1-phosphate N-acetyltransferase, EC 2.3.1.157
   Acetyl-CoA + D-Glucosamine1-phosphate → CoA + H+ + N-Acetyl-D-glucosamine1-phosphate  (cytosol)
   Genes: 1136177_._4_._peg_._2765 and 1136177_._4_._peg_._2765

13. UTP:N-acetyl-alpha-D-glucosamine-1-phosphate uridylyltransferase, EC 2.7.7.23
   UTP + N-Acetyl-D-glucosamine1-phosphate ⇌ PPi + UDP-N-acetylglucosamine  (cytosol)
   Genes: (1136177_._4_._peg_._2765 and 1136177_._4_._peg_._2765) or 1136177_._4_._peg_._638

14. UDP-N-acetyl-D-glucosamine 2-epimerase, EC 3.2.1.183, 5.1.3.14
   H2O + UDP-N-acetylglucosamine → UDP + N-Acetyl-D-mannosamine  (cytosol)
   Genes: 1136177_._4_._peg_._561

15. UDP-N-acetyl-D-glucosamine 4-epimerase, EC 5.1.3.2, 5.1.3.7
   UDP-N-acetylglucosamine ⇌ UDP-N-acetyl-D-galactosamine  (cytosol)
   Genes: 1136177_._4_._peg_._138 or 1136177_._4_._peg_._1406 or 1136177_._4_._peg_._2567 or 1136177_._4_._peg_._2892 or 1136177_._4_._peg_._589

16. UDP-N-acetyl-D-glucosamine 2-epimerase, EC 5.1.3.14
   UDP-N-acetylglucosamine ⇌ UDP-N-acetyl-D-mannosamine  (cytosol)
   Genes: 1136177_._4_._peg_._561

17. ATP:D-galacturonate 1-phosphotransferase, EC 2.7.1.44
   ATP + D-Galacturonate ⇌ ADP + H+ + D-Galacturonate 1-phosphate  (cytosol)
   Genes: 1136177_._4_._peg_._943

Subsystem: Amino sugar and nucleotide sugar metabolism